One subsystem of iYO844 (felipeg210303/GEMcompare), a genome-scale metabolic model of an organism or community that the file does not name: 8 reactions and 25 genes.
The model file names no subsystems; reactions are grouped by the subsystem or pathway that their identifiers have in BiGG, VMH, KEGG or MetaCyc, so a group may be only a fragment of its pathway.

reaction | equation | compartment | EC | gene rule | PMID
FMN reductase (NADPH dependent) | fmn + h + nadph => fmnRD + nadp | cytoplasm | - | BG10589 | -
L-lactate dehydrogenase (2-Hydroxybutanoic acid) | 2hbut + nad <=> 2obut + h + nadh | cytoplasm | 1.1.1.27 | BG19003 | -
NADH dehydrogenase (Menaquinone 7 & no proton) | h + mqn7 + nadh => mql7 + nad | cytoplasm | - | BG13203 or BG14046 or BG12390 | -
nitrate reductase | 2 h [cytoplasm] + mql7 [cytoplasm] + no3 [cytoplasm] => h2o [cytoplasm] + 2 h [extracellular] + mqn7 [cytoplasm] + no2 [cytoplasm] | several | - | (BG11094 and BG11095) or (BG11082 and BG11083 and BG11081) | -
cytochrome-c reductase (menaquinol 7: 3 protons) | 2 ficytc [cytoplasm] + h [cytoplasm] + mql7 [cytoplasm] => 2 focytc [cytoplasm] + 3 h [extracellular] + mqn7 [cytoplasm] | several | - | BG11327 and BG11326 and BG11325 | -
cytochrome-c oxidase (H+/e- = 2) | 2 focytc [cytoplasm] + 6 h [cytoplasm] + 0.5 o2 [cytoplasm] => 2 ficytc [cytoplasm] + h2o [cytoplasm] + 4 h [extracellular] | several | 1.9.3.1 | BG10218 and BG10217 and BG10216 and BG10215 | -
menaquinol oxidase (7:1 protons) | 2 h [cytoplasm] + mql7 [cytoplasm] + 0.5 o2 [cytoplasm] => h2o [cytoplasm] + 2 h [extracellular] + mqn7 [cytoplasm] | several | - | (BG13858 and BG13857) or (BG11926 and BG11925) | -
menauinol oxidase (7:2 protons) | 4 h [cytoplasm] + mql7 [cytoplasm] + 0.5 o2 [cytoplasm] => h2o [cytoplasm] + 4 h [extracellular] + mqn7 [cytoplasm] | several | - | BG10585 and BG10586 and BG10584 and BG10583 | -

Subsystem: Membrane bioenergetics